Pathway: Pentose and glucuronate interconversions - Rhodococcus sp. M8-50
KEGG pathway rhos00040
Organism: Rhodococcus sp. M8-50 (Prokaryotes > Bacteria > Actinomycetota > Rhodococcus)
Projected from a reference pathway through KEGG orthologs, so not all of it need apply to this organism.
Only part of this genome's gene assignments is listed here.
Class: Metabolism > Carbohydrate metabolism

[Reactions]
* D-Xylulose <=> D-Xylulose 5-phosphate. ATP + D-Xylulose <=> ADP + D-Xylulose 5-phosphate (R01639, EC 2.7.1.17). Catalysed by xylulokinase: xylB (QWW67_25955).
* 2,5-Dioxopentanoate => 2-Oxoglutarate. 2,5-Dioxopentanoate + NAD+ + H2O <=> 2-Oxoglutarate + NADH + H+ (R11768, EC 1.2.1.-). Catalysed by alpha-ketoglutaric semialdehyde dehydrogenase: QWW67_16950.
* D-Ribulose 5-phosphate <=> D-Xylulose 5-phosphate (R01529, EC 5.1.3.1). Catalysed by ribulose-phosphate 3-epimerase: rpe (QWW67_02850), rpe (QWW67_24140).
